One subsystem of 1386087.3 (emmamglass/PATHGENN), a genome-scale metabolic model of Neisseria meningitidis LNP21362: 23 reactions and 26 genes.
The model file names no subsystems; reactions are grouped by the subsystem or pathway that their identifiers have in BiGG, VMH, KEGG or MetaCyc, so a group may be only a fragment of its pathway.
Gene identifiers with a prefix, such as nme:NMB0401, appear to be sequence matches in KEGG and can belong to other species.

1. L-erythro-4-Hydroxyglutamate:NAD+ oxidoreductase, EC 1.5.1.12, 1.5.99.8
   4-Hydroxy-L-glutamate + NADH + 2 H+ ⇌ L-4-Hydroxyglutamatesemialdehyde + H2O + NAD  (cytosol)
   Genes: nme:NMB0401

2. 4-Guanidinobutanamide amidohydrolase, EC 3.5.1.4
   4-Guanidinobutanamide + H2O → 4-Guanidinobutanoate + NH3  (cytosol)
   Genes: vei:Veis_0353 or lagg:B0E33_10030

3. HPROa, EC 1.5.1.2
   trans-4-Hydroxy-L-proline + NAD ⇌ 3-Hydroxy-L-1-pyrroline-5-carboxylate + NADH + 2 H+  (cytosol)
   Genes: aka:TKWG_11425 or nme:NMB0055

4. L-hydroxyproline dehydrogenase (NADP), EC 1.5.1.2
   NADP + trans-4-Hydroxy-L-proline ⇌ NADPH + 2 H+ + 3-Hydroxy-L-1-pyrroline-5-carboxylate  (cytosol)
   Genes: aka:TKWG_11425 or nme:NMB0055

5. ARGDC, EC 4.1.1.19
   L-Arginine + H+ ⇌ Agmatine + CO2  (cytosol)
   Genes: nme:NMB0468

6. Agmatinase, EC 3.5.3.11
   H2O + Agmatine → Urea + Putrescine  (cytosol)
   Genes: nme:NMB0469

7. Urea-1-carboxylate amidohydrolase, EC 3.5.1.54
   Allophanate + H2O + 3 H+ → 2 CO2 + 2 NH3  (cytosol)
   Genes: ret:RHE_PC00188 or ndp:E2C04_14660 or acb:A1S_1269

8. Creatinine iminohydrolase, EC 3.5.4.1, 3.5.4.21
   Creatinine + H2O + H+ ⇌ N-Methylhydantoin + NH3  (cytosol)
   Genes: nma:NMA1129

9. 2-N-acetyl-L-ornithine:2-oxoglutarate 5-aminotransferase, EC 2.6.1.11
   N-Acetylornithine + 2-Oxoglutarate ⇌ 2-Acetamido-5-oxopentanoate + L-Glutamate  (cytosol)
   Genes: nme:NMB1371

10. L-Glutamate 5-semialdehyde:NAD+ oxidoreductase, EC 1.2.1.88, 1.5.1.12
   L-Glutamate5-semialdehyde + H2O + NAD ⇌ NADH + L-Glutamate + 2 H+  (cytosol)
   Genes: nme:NMB0401

11. Amino-Acid N-Acetyltransferase, EC 2.3.1.1
   Acetyl-CoA + L-Glutamate → CoA + H+ + N-Acetyl-L-glutamate  (cytosol)
   Genes: nme:NMB1876 or nmh:NMBH4476_1942 or pmx:PERMA_1160

12. ACETYLGLUTKIN-RXN, EC 2.7.2.8
   N-Acetyl-L-glutamate + ATP ⇌ n-acetylglutamyl-phosphate + ADP  (cytosol)
   Genes: nme:NMB1074

13. N-Acetyl-G-Glutamyl-Phosphate Reductase, Irreversible, Mitochondrial, EC 1.2.1.38
   NADPH + H+ + n-acetylglutamyl-phosphate ⇌ NADP + Phosphate + 2-Acetamido-5-oxopentanoate  (cytosol)
   Genes: nme:NMB1787

14. 2-N-acetyl-L-ornithine:L-glutamate N-acetyltransferase, EC 2.3.1.35
   L-Glutamate + N-Acetylornithine ⇌ Ornithine + N-Acetyl-L-glutamate  (cytosol)
   Genes: nmh:NMBH4476_1942

15. L-Ornithine Ammonia-Lyase (Cyclizing; L-Proline-Forming), EC 4.3.1.12
   Ornithine → L-Proline + NH3  (cytosol)
   Genes: lib:E4T55_13080

16. 1-pyrroline-5-carboxylate reductase, EC 1.5.1.2
   NADP + L-Proline ⇌ NADPH + 2 H+ + 1-Pyrroline-5-carboxylate  (cytosol)
   Genes: aka:TKWG_11425 or nme:NMB0055

17. 1-pyrroline-5-carboxylate reductase, EC 1.5.1.2
   NAD + L-Proline ⇌ NADH + 2 H+ + 1-Pyrroline-5-carboxylate  (cytosol)
   Genes: aka:TKWG_11425 or nme:NMB0055

18. Carbamoyl-phosphate:L-ornithine carbamoyltransferase, EC 2.1.3.3
   Ornithine + Carbamoylphosphate → Phosphate + H+ + Citrulline  (cytosol)
   Genes: nme:NMB1573

19. L-erythro-4-Hydroxyglutamate:2-oxoglutarate aminotransferase, EC 2.6.1.1, 2.6.1.23
   (2S,4R)-2-amino-4-hydroxypentanedioate + 2-Oxoglutarate ⇌ (2R)-2-hydroxy-4-oxopentanedioate + L-Glutamate  (cytosol)
   Genes: pmut:DPM13_18890 or nme:NMB0540

20. ATP-L-glutamate 5-phosphotransferase, EC 2.7.2.11
   ATP + L-Glutamate ⇌ ADP + L-Glutamyl 5-phosphate  (cytosol)
   Genes: nme:NMB1069

21. Glutamate-5-Semialdehyde Dehydrogenase, Glyoxysome, EC 1.2.1.41
   L-Glutamyl 5-phosphate + NADPH + H+ → NADP + Phosphate + L-Glutamate5-semialdehyde  (cytosol)
   Genes: mboi:DQF64_00645 or nme:NMB1068

22. rxn05124, EC 1.4.3.-, 1.4.3.M3
   gamma-L-Glutamylputrescine + H2O + O2 → gamma-glutamyl-gamma-butyraldehyde + NH3 + H2O2  (cytosol)
   Genes: nme:NMB0614

23. N-Acetylputrescine:oxygen, EC 1.4.3.4
   N-Acetylputrescine + H2O + O2 → N4-Acetylaminobutanal + NH3 + H2O2  (cytosol)
   Genes: bgz:XH91_30775

Subsystem: Arginine and proline metabolism